NAD/NADHphosphorylationanddephosphorylation in an organism or community that the file does not name
Subsystem of PlantCoreMetabolism v2.0.0 (corihart/Thesis_code), a genome-scale metabolic model of an organism or community that the file does not name. It holds 4 reactions.

1. NADH-DEHYDROG-A-RXN:NADH dehydrogenase (ubiquinone) (NADH_DEHYDROG_A_RXN_mi), EC 1.6.5.3
   5 H+ [mitochondrion] + UBIQUINONE [mitochondrion innermembrane interacting with cristal space] + NADH [mitochondrion] → NAD [mitochondrion] + 4 H+ [mitochondrial intermembrane space] + UBIQUINOL [mitochondrion innermembrane interacting with cristal space]

2. NADH-DEHYDROG-A-RXN:NADH dehydrogenase (ubiquinone) (NADH_DEHYDROG_A_RXN_mc), EC 1.6.5.3
   UBIQUINONE [mitochondrion innermembrane interacting with inter membrane space] + NADH [mitochondrion] + 5 H+ [mitochondrion] → 4 H+ [cytoplasm] + NAD [mitochondrion] + UBIQUINOL [mitochondrion innermembrane interacting with inter membrane space]

3. RXN-7703:NIL (RXN_7703_c), EC 3.1.3.-
   H2O + 0.3 H+ + NADP → 0.3 aPi + NAD + 0.7 Pi  (cytoplasm)

4. NADH-KINASE-RXN:NIL (NADH_KINASE_RXN_c), EC 2.7.1.86
   0.35 aATP + NADH + 0.65 ATP → NADPH + 0.5 ADP + 0.85 H+ + 0.5 aADP  (cytoplasm)